One subsystem of Gut microbiome atlas model msp_1101, a genome-scale metabolic model of [Firmicutes] bacterium CAG:631 (metagenomic species pangenome msp_1101): 39 reactions.
The model file names no subsystems; reactions are grouped by the subsystem or pathway that their identifiers have in BiGG, VMH, KEGG or MetaCyc, so a group may be only a fragment of its pathway.

1. Cytidine-5'-monophosphate phosphohydrolase, EC 3.1.3.5, 3.1.3.5
   H2O + CMP -> Phosphate + H+ + Cytidine  (cytosol)

2. ATP:cytidine 5'-phosphotransferase, EC 2.7.1.48
   ATP + Cytidine -> ADP + CMP  (cytosol)

3. UTP:cytidine 5'-phosphotransferase, EC 2.7.1.48
   UTP + Cytidine -> UDP + CMP  (cytosol)

4. GTP:cytidine 5'-phosphotransferase, EC 2.7.1.48
   GTP + Cytidine -> GDP + CMP  (cytosol)

5. ITP:cytidine 5'-phosphotransferase, EC 2.7.1.48
   ITP + Cytidine -> CMP + IDP  (cytosol)

6. Cytidine aminohydrolase, EC 3.5.4.5
   H2O + H+ + Cytidine -> NH3 + Uridine  (cytosol)

7. ATP:uridine 5'-phosphotransferase, EC 2.7.1.48
   ATP + Uridine -> ADP + UMP  (cytosol)

8. ATP:nucleoside-phosphate phosphotransferase, EC 2.7.4.4, 2.7.4.14, 2.7.4.22, 2.7.4.-
   ATP + UMP <-> ADP + UDP  (cytosol)

9. Uridine 5'-monophosphate phosphohydrolase, EC 3.1.3.5, 3.1.3.5
   H2O + UMP -> Phosphate + H+ + Uridine  (cytosol)

10. UTP:uridine 5'-phosphotransferase, EC 2.7.1.48
   UTP + Uridine -> UDP + UMP  (cytosol)

11. GTP:uridine 5'-phosphotransferase, EC 2.7.1.48
   GTP + Uridine -> GDP + UMP  (cytosol)

12. ITP:uridine 5'-phosphotransferase, EC 2.7.1.48
   ITP + Uridine -> IDP + UMP  (cytosol)

13. Uridine:orthophosphate ribosyltransferase, EC 2.4.2.2, 2.4.2.3
   Phosphate + H+ + Uridine <-> Uracil + Ribose 1-phosphate  (cytosol)

14. UMP:pyrophosphate phosphoribosyltransferase, EC 2.4.2.9
   Uracil + PRPP -> PPi + UMP  (cytosol)

15. Uracil hydro-lyase (adding D-ribose 5-phosphate), EC 4.2.1.70
   Uracil + ribose-5-phosphate -> H2O + Pseudouridine 5'-phosphate  (cytosol)

16. deoxyuridine:orthophosphate 2-deoxy-D-ribosyltransferase, EC 2.4.2.1, 2.4.2.4, 2.4.2.23, 2.4.2.2
   Phosphate + H+ + Deoxyuridine <-> Uracil + deoxyribose-1-phosphate  (cytosol)

17. Thymidine:orthophosphate deoxyribosyltransferase, EC 2.4.2.4
   Phosphate + H+ + Thymidine <-> Thymine + deoxyribose-1-phosphate  (cytosol)

18. Cytidine:orthophosphate alpha-D-ribosyltransferase, EC 2.4.2.2
   Phosphate + H+ + Cytidine <-> Cytosine + Ribose 1-phosphate  (cytosol)

19. dGTP:uridine 5'-phosphotransferase, EC 2.7.1.48
   dGTP + Uridine -> UMP + dGDP  (cytosol)

20. dUTP:uridine 5'-phosphotransferase, EC 2.7.1.48
   Uridine + dUTP -> UMP + dUDP  (cytosol)

21. ATP:dTMP phosphotransferase, EC 2.7.4.4, 2.7.4.9
   ATP + dUMP <-> ADP + dUDP  (cytosol)

22. dGTP:cytidine 5'-phosphotransferase, EC 2.7.1.48
   dGTP + Cytidine -> CMP + dGDP  (cytosol)

23. dUTP:cytidine 5'-phosphotransferase, EC 2.7.1.48
   dUTP + Cytidine -> CMP + dUDP  (cytosol)

24. ATP:CMP phosphotransferase, EC 2.7.4.14
   ATP + CMP <-> ADP + CDP  (cytosol)

25. Carbon-dioxide:L-glutamine amido-ligase (ADP-forming,, EC 6.3.5.5
   H2O + 2 ATP + L-Glutamine + H2CO3 -> 2 ADP + Phosphate + L-Glutamate + H+ + Carbamoylphosphate  (cytosol)

26. P1,P4-Bis(5'-nucleosyl)-tetraphosphate nucleotidohydrolase, EC 3.6.1.17
   H2O + UppppU -> UTP + UMP  (cytosol)

27. UTP:ammonia ligase(ADP-forming), EC 6.3.4.2
   H2O + ATP + L-Glutamine + UTP -> ADP + Phosphate + L-Glutamate + CTP + 2 H+  (cytosol)

28. Ribonucleotide reductase: UTP, EC 1.17.4.2
   UTP + trdrd -> H2O + dUTP + trdox  (cytosol)

29. dUTP nucleotidohydrolase, EC 3.6.1.19, 3.6.1.23
   H2O + dUTP -> PPi + dUMP  (cytosol)

30. 5'-nucleotidase (dUMP), EC 3.1.3.5, 3.1.3.5
   H2O + dUMP -> Phosphate + H+ + Deoxyuridine  (cytosol)

31. ATP:deoxyuridine 5'-phosphotransferase, EC 2.7.1.21
   ATP + Deoxyuridine -> ADP + dUMP  (cytosol)

32. ATP:dTMP phosphotransferase, EC 2.7.4.12, 2.7.4.9
   ATP + dTMP <-> ADP + dTDP  (cytosol)

33. Deoxycytidine aminohydrolase, EC 3.5.4.14, 3.5.4.5
   H2O + H+ + Deoxycytidine -> NH3 + Deoxyuridine  (cytosol)

34. ATP:pseudouridine 5'-phosphotransferase, EC 2.7.1.83
   ATP + Pseudouridine -> ADP + Pseudouridine 5'-phosphate  (cytosol)

35. 2',3'-Cyclic UMP 3'-nucleotidohydrolase, EC 3.1.4.16
   H2O + 2',3'-Cyclic UMP -> 3'-UMP  (cytosol)

36. Uridine 3'-monophosphate phosphohydrolase, EC 3.1.3.6
   H2O + 3'-UMP -> Phosphate + H+ + Uridine  (cytosol)

37. 2',3'-Cyclic CMP 3'-nucleotidohydrolase, EC 3.1.4.16
   H2O + 2',3'-Cyclic CMP -> 3'-CMP  (cytosol)

38. Cytidine 3'-phosphate phosphohydrolase, EC 3.1.3.6
   H2O + 3'-CMP -> Phosphate + H+ + Cytidine  (cytosol)

39. TRDR, EC 1.6.4.5, 1.8.1.9
   NADP + trdrd -> NADPH + H+ + trdox  (cytosol)

Subsystem: Pyrimidine metabolism